Pathway: Biosynthesis of nucleotide sugars - Desulfofarcimen acetoxidans
KEGG pathway dae01250
Organism: Desulfofarcimen acetoxidans (Prokaryotes > Bacteria > Clostridia > Desulfofarcimen)
Genes are placed on KEGG's reference pathway by orthology. The organism may not use every step.
Class: Pathway map

UDP-MurNAc biosynthesis, Fru-6P => UDP-MurNAc (module M00995, complete in this genome)
Step 1: D-Fructose 6-phosphate => D-Glucosamine 6-phosphate. L-Glutamine + D-Fructose 6-phosphate <=> L-Glutamate + D-Glucosamine 6-phosphate (R00768, EC 2.6.1.16). Catalysed by glutamine---fructose-6-phosphate transaminase (isomerizing): Dtox_0606.
Step 2: D-Glucosamine 6-phosphate => alpha-D-Glucosamine 1-phosphate. alpha-D-Glucosamine 1-phosphate <=> D-Glucosamine 6-phosphate (R02060, EC 5.4.2.10). Catalysed by phosphoglucosamine mutase: Dtox_0605.
Step 3: alpha-D-Glucosamine 1-phosphate => N-Acetyl-alpha-D-glucosamine 1-phosphate. Acetyl-CoA + alpha-D-Glucosamine 1-phosphate <=> CoA + N-Acetyl-alpha-D-glucosamine 1-phosphate (R05332, EC 2.3.1.157). Catalysed by bifunctional UDP-N-acetylglucosamine pyrophosphorylase / glucosamine-1-phosphate N-acetyltransferase: Dtox_0205.
Step 4: N-Acetyl-alpha-D-glucosamine 1-phosphate => UDP-N-acetyl-alpha-D-glucosamine. UTP + N-Acetyl-alpha-D-glucosamine 1-phosphate <=> Diphosphate + UDP-N-acetyl-alpha-D-glucosamine (R00416, EC 2.7.7.23). Catalysed by bifunctional UDP-N-acetylglucosamine pyrophosphorylase / glucosamine-1-phosphate N-acetyltransferase: Dtox_0205.
Step 5: UDP-N-acetyl-alpha-D-glucosamine => UDP-N-acetyl-3-(1-carboxyvinyl)-D-glucosamine. Phosphoenolpyruvate + UDP-N-acetyl-alpha-D-glucosamine <=> UDP-N-acetyl-3-(1-carboxyvinyl)-D-glucosamine + Orthophosphate (R00660, EC 2.5.1.7). Catalysed by UDP-N-acetylglucosamine 1-carboxyvinyltransferase: Dtox_0072, Dtox_1058, Dtox_4163.
Step 6: UDP-N-acetyl-3-(1-carboxyvinyl)-D-glucosamine => UDP-N-acetylmuramate. UDP-N-acetylmuramate + NAD+ <=> UDP-N-acetyl-3-(1-carboxyvinyl)-D-glucosamine + NADH + H+ (R03191, EC 1.3.1.98). Catalysed by UDP-N-acetylmuramate dehydrogenase: Dtox_1057. Alternatively: UDP-N-acetylmuramate + NADP+ <=> UDP-N-acetyl-3-(1-carboxyvinyl)-D-glucosamine + NADPH + H+ (R03192, EC 1.3.1.98). Catalysed by UDP-N-acetylmuramate dehydrogenase: Dtox_1057.

dTDP-L-Rha biosynthesis, Glc-1P => dTDP-L-Rha (module M00793, complete in this genome)
Step 1: D-Glucose 1-phosphate => dTDP-glucose. dTTP + D-Glucose 1-phosphate <=> Diphosphate + dTDP-glucose (R02328, EC 2.7.7.24). Catalysed by glucose-1-phosphate thymidylyltransferase: Dtox_2860, Dtox_4130, Dtox_4141.
Step 2: dTDP-glucose => dTDP-4-oxo-6-deoxy-D-glucose. dTDP-glucose <=> dTDP-4-oxo-6-deoxy-D-glucose + H2O (R06513, EC 4.2.1.46). Catalysed by dTDP-glucose 4,6-dehydratase: Dtox_4128, Dtox_4138.
Step 3: dTDP-4-oxo-6-deoxy-D-glucose <=> dTDP-4-dehydro-beta-L-rhamnose (R06514, EC 5.1.3.13). Catalysed by dTDP-4-dehydrorhamnose 3,5-epimerase: Dtox_4139; dTDP-4-dehydrorhamnose 3,5-epimerase/reductase: Dtox_4129.
Step 4: dTDP-4-dehydro-beta-L-rhamnose => dTDP-L-rhamnose. dTDP-L-rhamnose + NADP+ <=> dTDP-4-dehydro-beta-L-rhamnose + NADPH + H+ (R02777, EC 1.1.1.133). Catalysed by dTDP-4-dehydrorhamnose reductase: Dtox_4140; dTDP-4-dehydrorhamnose 3,5-epimerase/reductase: Dtox_4129.

GDP-Man biosynthesis, Man => GDP-Man (module M01015, complete in this genome)
Step 1: D-Mannose => D-Mannose 6-phosphate. ATP + D-Mannose <=> ADP + D-Mannose 6-phosphate (R01326, EC 2.7.1.1). Catalysed by hexokinase: Dtox_3946.
Step 2: D-Mannose 6-phosphate <=> D-Mannose 1-phosphate (R01818, EC 5.4.2.8). Catalysed by phosphomannomutase: Dtox_0895; mannose-1-phosphate guanylyltransferase / phosphomannomutase: Dtox_0788.
Step 3: D-Mannose 1-phosphate => GDP-mannose. GTP + D-Mannose 1-phosphate <=> Diphosphate + GDP-mannose (R00885, EC 2.7.7.13). Catalysed by mannose-1-phosphate guanylyltransferase / mannose-6-phosphate isomerase: Dtox_2845; mannose-1-phosphate guanylyltransferase / phosphomannomutase: Dtox_0788.

GDP-L-Fuc biosynthesis, GDP-Man => GDP-L-Fuc (module M01016, complete in this genome)
Step 1: GDP-mannose => GDP-4-dehydro-6-deoxy-D-mannose. GDP-mannose <=> GDP-4-dehydro-6-deoxy-D-mannose + H2O (R00888, EC 4.2.1.47). Catalysed by GDPmannose 4,6-dehydratase: Dtox_2839, Dtox_2843.
Step 2: GDP-4-dehydro-6-deoxy-D-mannose => GDP-L-fucose. GDP-L-fucose + NADP+ <=> GDP-4-dehydro-6-deoxy-D-mannose + NADPH + H+ (R05692, EC 1.1.1.271). Catalysed by GDP-L-fucose synthase: Dtox_2842.

UDP-GlcA/GalA biosynthesis, UDP-Glc => UDP-GlcA => UDP-GalA (module M00999, complete in this genome)
Step 1: UDP-glucose => UDP-glucuronate. UDP-glucose + H2O + 2 NAD+ <=> UDP-glucuronate + 2 NADH + 2 H+ (R00286, EC 1.1.1.22). Catalysed by UDPglucose 6-dehydrogenase: Dtox_2846, Dtox_4079, Dtox_4084.
Step 2: UDP-glucuronate <=> UDP-D-galacturonate (R01385, EC 5.1.3.6). Catalysed by UDP-glucuronate 4-epimerase: Dtox_3989.

UDP-GalNAcA biosynthesis, UDP-GlcNAc => UDP-GalNAcA (module M01036, partly present)
Step 1: UDP-N-acetyl-alpha-D-glucosamine => UDP-N-acetyl-2-amino-2-deoxy-D-glucuronate. UDP-N-acetyl-alpha-D-glucosamine + 2 NAD+ + H2O <=> UDP-N-acetyl-2-amino-2-deoxy-D-glucuronate + 2 NADH + 2 H+ (R00421, EC 1.1.1.136). Catalysed by UDP-N-acetyl-D-glucosamine dehydrogenase: Dtox_2863.
Step 2: UDP-N-acetyl-2-amino-2-deoxy-D-glucuronate <=> UDP-N-acetyl-D-galactosaminuronic acid (R08706, EC 5.1.3.45). Catalysed by UDP-N-acetylglucosamine/UDP-N-acetyl-alpha-D-glucosaminouronate 4-epimerase: Dtox_2855.
Step 3: From the substrate of step 1: UDP-N-acetyl-alpha-D-glucosamine <=> UDP-N-acetyl-D-galactosamine (R00418, EC 5.1.3.7). Catalysed by UDP-N-acetylglucosamine/UDP-N-acetyl-alpha-D-glucosaminouronate 4-epimerase: Dtox_2855.
Step 4: UDP-N-acetyl-D-galactosamine => UDP-N-acetyl-D-galactosaminuronic acid. Reaction R06894. No gene is listed for this step.

UDP-Glc biosynthesis, Glc => UDP-Glc (module M00549, partly present)
Step 1: alpha-D-Glucose => alpha-D-Glucose 6-phosphate. ATP + alpha-D-Glucose <=> ADP + alpha-D-Glucose 6-phosphate (R01786, EC 2.7.1.1). Catalysed by hexokinase: Dtox_3946.
Step 2: alpha-D-Glucose 6-phosphate => D-Glucose 1-phosphate. Reaction R00959. No gene is listed for this step.
Step 3: D-Glucose 1-phosphate => UDP-glucose. UTP + D-Glucose 1-phosphate <=> Diphosphate + UDP-glucose (R00289, EC 2.7.7.9). Catalysed by UTP--glucose-1-phosphate uridylyltransferase: Dtox_4112.

Further reactions
* D-Fructose 6-phosphate <=> D-Mannose 6-phosphate. D-Mannose 6-phosphate <=> D-Fructose 6-phosphate (R00772, EC 5.3.1.8). Catalysed by glucose/mannose-6-phosphate isomerase: Dtox_3943; mannose-1-phosphate guanylyltransferase / mannose-6-phosphate isomerase: Dtox_2845.
* UDP-N-acetyl-alpha-D-glucosamine <=> UDP-N-acetyl-D-mannosamine (R00420, EC 5.1.3.14). Catalysed by UDP-N-acetylglucosamine 2-epimerase (non-hydrolysing): Dtox_4174.
* UDP-glucose <=> UDP-alpha-D-galactose (R00291, EC 5.1.3.2). Catalysed by UDP-glucose 4-epimerase: Dtox_2851, Dtox_4061, Dtox_4083, Dtox_4306.
* D-Glucose 1-phosphate => ADP-glucose. ATP + D-Glucose 1-phosphate <=> Diphosphate + ADP-glucose (R00948, EC 2.7.7.27). Catalysed by glucose-1-phosphate adenylyltransferase: Dtox_0819, Dtox_0820.
* alpha-D-Glucose 6-phosphate <=> D-Fructose 6-phosphate (R13199, EC 5.3.1.9). Catalysed by glucose-6-phosphate isomerase: Dtox_3950; glucose/mannose-6-phosphate isomerase: Dtox_3943.
* D-Fructose => D-Fructose 6-phosphate. ATP + D-Fructose <=> ADP + D-Fructose 6-phosphate (R00760, EC 2.7.1.1). Catalysed by hexokinase: Dtox_3946.
* D-Glucosamine => D-Glucosamine 6-phosphate. ATP + D-Glucosamine <=> ADP + D-Glucosamine 6-phosphate (R01961, EC 2.7.1.1). Catalysed by hexokinase: Dtox_3946.

Modules complete in this genome
* dTDP-L-Rha biosynthesis, Glc-1P => dTDP-L-Rha (M00793)
* UDP-GlcNAc biosynthesis, prokaryotes, Fru-6P => UDP-GlcNAc (M00909)
* UDP-MurNAc biosynthesis, Fru-6P => UDP-MurNAc (M00995)
* GDP-L-Fuc biosynthesis, GDP-Man => GDP-L-Fuc (M01016)
* UDP-GlcA/GalA biosynthesis, UDP-Glc => UDP-GlcA => UDP-GalA (M00999)
* GDP-Man biosynthesis, Man => GDP-Man (M01015)
* GDP-Man biosynthesis, Fru-6P => GDP-Man (M01000)
